gapfilled_cpd00056_c0 (C-CoMP-STC/GEM-mit1002): One carbon pool by folate
Organism: an organism or community that the file does not name
9 reactions and 9 genes.
The model file names no subsystems; reactions are grouped by the subsystem or pathway that their identifiers have in BiGG, VMH, KEGG or MetaCyc, so a group may be only a fragment of its pathway.

1. 5-methyltetrahydrofolate:NADP+ oxidoreductase, EC 1.5.1.20
   NADP + 5-Methyltetrahydrofolate <=> NADPH + H+ + 5-10-Methylenetetrahydrofolate  (cytosol)
   Genes: 3550

2. 5,10-methylenetetrahydrofolate:NADP+ oxidoreductase, EC 1.5.1.5
   NADP + 5-10-Methylenetetrahydrofolate <=> NADPH + 5-10-Methenyltetrahydrofolate  (cytosol)
   Genes: 2671

3. 5,10-Methenyltetrahydrofolate 5-hydrolase(decyclizing), EC 3.5.4.9
   H2O + 5-10-Methenyltetrahydrofolate <=> H+ + 10-Formyltetrahydrofolate  (cytosol)
   Genes: 2671

4. rxn03005, EC 2.1.2.2
   2 H+ + Tetrahydrofolate + N-Formyl-GAR <=> H2O + 5-10-Methenyltetrahydrofolate + GAR  (cytosol)
   Genes: 2135

5. S-Aminomethyldihydrolipoylprotein:(6S)-tetrahydrofolate aminomethyltransferase (ammonia-forming), EC 2.1.2.10
   H2O + 5-10-Methenyltetrahydrofolate <=> H+ + 5-Formyltetrahydrofolate  (cytosol)
   Genes: 536 or 2612

6. 5-Formyltetrahydrofolate cyclo-ligase (ADP-forming), EC 6.3.3.2
   ATP + 5-Formyltetrahydrofolate => ADP + Phosphate + 5-10-Methenyltetrahydrofolate  (cytosol)
   Genes: 2888

7. 5-methyltetrahydrofolate:NAD+ oxidoreductase, EC 1.5.1.20
   NAD + 5-Methyltetrahydrofolate <=> NADH + H+ + 5-10-Methylenetetrahydrofolate  (cytosol)

8. 5,6,7,8-Tetrahydrofolate:NADP+ oxidoreductase, EC 1.5.1.3
   NADP + Tetrahydrofolate <=> NADPH + H+ + Dihydrofolate  (cytosol)
   Genes: 3637 or 1536 or 604

9. Dihydrofolate:NADP+ oxidoreductase, EC 1.5.1.3
   NADP + Dihydrofolate <=> NADPH + H+ + Folate  (cytosol)
   Genes: 3637 or 1536 or 604

Genes: 3550, 2671, 2888, 2135, 536, 2612, 3637, 1536, 604